Pantothenate and CoA biosynthesis in Homo sapiens
Subsystem of blankName (saracardoso/Metabolic_Models), a genome-scale metabolic model of Homo sapiens. It holds 19 reactions and 15 genes.

reaction | equation | compartment | EC | gene rule | PMID
MAR04715 | ATP + pantetheine → ADP + H+ + phosphopantetheine | mitochondria | 2.7.1.33, 2.7.1.34 | PANK3 or PANK2 or PANK1 or PANK4 | 13163064, 15105273, 15659606 Closed in the default model.
MAR04734 | ATP + H+ + phosphopantetheine → dephospho-CoA + PPi | mitochondria | 2.7.7.3 | COASY | 11923312, 11994049, 13163064, 15893380
MAR04058 | ATP + dephospho-CoA → ADP + CoA + H+ | mitochondria | 2.7.1.24 | COASY | 11923312, 11994049, 13163064, 15893380
MAR04731 | (R)-4-phosphopantothenoyl-cysteine + ADP + H+ ⇌ ATP + N-pantothenoylcysteine | mitochondria | 2.7.1.33 | PANK3 or PANK2 or PANK1 or PANK4 | 10625688, 13630913, 15105273, 15659606, 16040613
MAR04733 | (R)-4-phosphopantothenoyl-cysteine + H+ → CO2 + phosphopantetheine | mitochondria | 4.1.1.36 | PPCDC | 11923312, 13630913, 15893380, 4459135, 6061681
MAR07731 | CoA + H2O → dephospho-CoA + Pi | lysosome | 3.1.3.2 | ACP2 | -
MAR03871 | ATP + dephospho-CoA → ADP + CoA + H+ | cytosol | 2.7.1.24 | COASY | 11923312, 11994049, 13163064, 15893380
MAR04498 | [ACP] + H2O → apo-[ACP] + H+ + phosphopantetheine | cytosol | 3.1.4.14 | - | 220505, 5671058
MAR04500 | apo-[ACP] + CoA → [ACP] + H+ + PAP | cytosol | 2.7.8.- | AASDHPPT | 12815048, 4561013
MAR04727 | ATP + H+ + phosphopantetheine ⇌ dephospho-CoA + PPi | cytosol | 2.7.7.3 | COASY | 11923312, 11994049, 13163064, 15893380
MAR04732 | dephospho-CoA + H2O → AMP + 2 H+ + phosphopantetheine | cytosol | 3.6.1.9 | ENPP3 or ENPP1 | 11579996, 11946484 Closed in the default model.
MAR08792 | H2O + phosphopantetheine → pantetheine + Pi | cytosol | - | - | -
MAR04714 | ATP + pantetheine → ADP + H+ + phosphopantetheine | cytosol | 2.7.1.33, 2.7.1.34 | PANK3 or PANK2 or PANK1 or PANK4 | 13163064, 15105273, 15659606 Closed in the default model.
MAR04717 | H2O + pantetheine ⇌ cysteamine + pantothenate | cytosol | 3.5.1.92 | VNN1 or VNN2 | 13163064
MAR04718 | ATP + pantothenate → ADP + D-4-phosphopantothenate + H+ | cytosol | 2.7.1.33 | PANK3 or PANK2 or PANK1 or PANK4 | 10625688, 11923312, 13630913, 15105273, 15659606, 15893380, 16040613, 17242360, 2995137, 2999132, 4337331, 7084227
MAR04723 | CTP + cysteine + D-4-phosphopantothenate → (R)-4-phosphopantothenoyl-cysteine + CMP + H+ + PPi | cytosol | 6.3.2.5 | PPCS | 11923312, 12906824, 15893380
MAR04725 | (R)-4-phosphopantothenoyl-cysteine + H+ → CO2 + phosphopantetheine | cytosol | 4.1.1.36 | PPCDC | 11923312, 13630913, 15893380, 4459135, 6061681
MAR04730 | (R)-4-phosphopantothenoyl-cysteine + ADP + H+ ⇌ ATP + N-pantothenoylcysteine | cytosol | 2.7.1.33 | PANK3 or PANK2 or PANK1 or PANK4 | 10625688, 13630913, 15105273, 15659606, 16040613
MAR04716 | H+ + N-pantothenoylcysteine → CO2 + pantetheine | cytosol | 4.1.1.30 | GCDH or SYCE2 | 13163064 Closed in the default model.